Oxidative Phosphorylation in an organism or community that the file does not name
Subsystem of C_ramosum (cdanielmachado/carveme_paper), a genome-scale metabolic model of an organism or community that the file does not name. It holds 8 reactions and 6 genes.
The model file names no subsystems; reactions are grouped by the subsystem or pathway that their identifiers have in BiGG, VMH, KEGG or MetaCyc, so a group may be only a fragment of its pathway.

- ATP [cytosol] + H2O [cytosol] + Calcium [extracellular space] -> ADP [cytosol] + Calcium [cytosol] + H+ [cytosol] + Phosphate [cytosol]. Calcium transport via ABC system (EC 3.6.3.8), encoded by EDS19336_1.
- H+ + NADPH + Ubiquinone-8 -> NADP+ + Ubiquinol-8 in the cytosol. NADPH Quinone Reductase (Ubiquinone-8), encoded by EDS18392_1.
- 2-Demethylmenaquinone 8 + H+ + NADPH -> 2-Demethylmenaquinol 8 + NADP+ in the cytosol. NADPH Quinone Reductase (2-Demethylmenaquinone-8), encoded by EDS18392_1.
- 2 H+ [cytosol] + Nitrate [cytosol] + Ubiquinol-8 [cytosol] -> H2O [cytosol] + Nitrite [cytosol] + Ubiquinone-8 [cytosol] + 2 H+ [periplasm]. Nitrate reductase (Ubiquinol-8) (periplasm), no gene assigned.
- H+ + NADPH + Oxidized thioredoxin -> NADP+ + Reduced thioredoxin in the cytosol. Thioredoxin reductase (NADPH) (EC 1.8.1.9), encoded by EDS18997_1 or EDS19625_1 or EDS19977_1 or EDS20080_1.
- H+ + Menaquinone 8 + NADPH -> Menaquinol 8 + NADP+ in the cytosol. NADPH Quinone Reductase (Menaquinone-8), encoded by EDS18392_1.
- Menaquinol 8 [cytosol] + 2 H+ [periplasm] + Thiosulfate [periplasm] -> 2 H+ [cytosol] + Menaquinone 8 [cytosol] + Hydrogen sulfide [periplasm] + Sulfite [periplasm]. Thiosulfate Dehydrogenase menaquinone 8  periplasm, no gene assigned.
- Menaquinol 8 [cytosol] + Trithionate [periplasm] -> 4 H+ [cytosol] + Menaquinone 8 [cytosol] + Sulfite [periplasm] + Thiosulfate [periplasm]. Trithionate Reductase, no gene assigned.